FOLATE-SYN-GS1 in an organism or community that the file does not name
Subsystem of B_wexlerae (DriesClose/Validation-PaRMMoSaHN), a genome-scale metabolic model of an organism or community that the file does not name. It holds 21 reactions and 7 genes.

reaction | equation | compartment | EC | gene rule | PMID
GTP 7,8-8,9-dihydrolase | H2O + GTP => 2 H+ + Formate + 7,8-Dihydroneopterin 3'-triphosphate | cytosol | 3.5.4.16 | KMAKEL_00890 | -
formamidopyrimidine nucleoside triphosphate amidohydrolase | H2O + Formamidopyrimidine nucleoside triphosphate <=> H+ + Formate + 2,5-Diaminopyrimidine nucleoside triphosphate | cytosol | 3.5.4.16 | KMAKEL_00890 | -
2,5-Diaminopyrimidine nucleoside triphosphate mutase | 2,5-Diaminopyrimidine nucleoside triphosphate <=> 2,5-Diamino-6-(5'-triphosphoryl-3',4'-trihydroxy-2'-oxopentyl)- amino-4-oxopyrimidine | cytosol | 3.5.4.16 | KMAKEL_00890 | -
2-Amino-4-hydroxy-6-(erythro-1,2,3-trihydroxypropyl) dihydropteridine triphosphate hydrolase | 2,5-Diamino-6-(5'-triphosphoryl-3',4'-trihydroxy-2'-oxopentyl)- amino-4-oxopyrimidine => H2O + 7,8-Dihydroneopterin 3'-triphosphate | cytosol | 3.5.4.16 | KMAKEL_00890 | -
2-Amino-4-hydroxy-6-(erythro-1,2,3-trihydroxypropyl) dihydropteridine triphosphate phosphohydrolase (alkaline optimum) | 3 H2O + 7,8-Dihydroneopterin 3'-triphosphate => 3 Phosphate + 2 H+ + Dihydroneopterin | cytosol | 3.1.3.2, 3.1.3.1 | KMAKEL_17210 | -
2-amino-4-hydroxy-6-(D-erythro-1,2,3-trihydroxypropyl)-7,8-dihydropteridine glycolaldehyde-lyase | Dihydroneopterin => Glycolaldehyde + 6-hydroxymethyl dihydropterin | cytosol | 4.1.2.25 | KMAKEL_00875 | -
2-amino-4-hydroxy-6-hydroxymethyl-7,8-dihydropteridine:4-aminobenzoate 2-amino-4-hydroxydihydropteridine-6-methenyltransferase | ABEE + 6-hydroxymethyl dihydropterin => H2O + Dihydropteroate | cytosol | 2.5.1.15 | KMAKEL_00880 | -
7,8-dihydropteroate:L-glutamate ligase (ADP-forming) | ATP + L-Glutamate + Dihydropteroate => Phosphate + H+ + ADP + Dihydrofolate | cytosol | 6.3.2.12 | KMAKEL_01625 or KMAKEL_14475 | -
5,6,7,8-Tetrahydrofolate:NAD+ oxidoreductase | NAD + Tetrahydrofolate <=> H+ + NADH + Dihydrofolate | cytosol | 1.5.1.3, 1.5.1.4 | KMAKEL_18645 | -
5,6,7,8-Tetrahydrofolate:NADP+ oxidoreductase | NADP + Tetrahydrofolate <=> H+ + NADPH + Dihydrofolate | cytosol | 1.5.1.3, 1.5.1.4 | KMAKEL_18645 | -
Dihydrofolate:NAD+ oxidoreductase | NAD + Dihydrofolate <=> H+ + NADH + Folate | cytosol | 1.5.1.3, 1.5.1.4 | KMAKEL_18645 | -
Dihydrofolate:NADP+ oxidoreductase | H+ + NADPH + Folate => NADP + Dihydrofolate | cytosol | 1.5.1.3, 1.5.1.4 | KMAKEL_18645 | -
5,6,7,8-tetrahydrofolate:NADP+ oxidoreductase | 2 H+ + 2 NADPH + Folate => 2 NADP + Tetrahydrofolate | cytosol | 1.5.1.3, 1.5.1.4 | KMAKEL_18645 | -
5,6,7,8-Tetrahydrofolate:NAD+ oxidoreductase | 2 H+ + 2 NADH + Folate => 2 NAD + Tetrahydrofolate | cytosol | 1.5.1.3, 1.5.1.4 | KMAKEL_18645 | -
GTP 8,9-hydrolase | H2O + GTP => H+ + Formamidopyrimidine nucleoside triphosphate | cytosol | 3.5.4.16 | KMAKEL_00890 | -
Glycerone phosphate phosphohydrolase (alkaline optimum) | H2O + Glycerone-phosphate => Phosphate + Glycerone | cytosol | 3.1.3.2 | KMAKEL_17210 | -
10-Formyltetrahydrofolate:L-glutamate ligase (ADP-forming) | ATP + L-Glutamate + 10-Formyltetrahydrofolate => Phosphate + H+ + ADP + 10-Formyl-THF-L-glutamate | cytosol | 6.3.2.12 | KMAKEL_01625 or KMAKEL_14475 | -
thiamin monophosphate phosphohydrolase | H2O + Thiamine phosphate => Phosphate + Thiamin | cytosol | 3.1.3.2 | KMAKEL_17210 | -
4-Nitrophenyl phosphate phosphohydrolase | H2O + 4-Nitrophenyl phosphate => Phosphate + PNP | cytosol | 3.1.3.2 | KMAKEL_17210 | -
2-amino-4-hydroxy-6-hydroxymethyl-7,8-dihydropteridine-diphosphate:4-aminobenzoate 2-amino-4-hydroxydihydropteridine-6-methenyltransferase | ABEE + 2-Amino-4-hydroxy-6-hydroxymethyl-7-8-dihydropteridinediphosphate => PPi + H+ + Dihydropteroate | cytosol | 2.5.1.15 | KMAKEL_00880 | -
alkaline phosphatase | H2O + ethylphosphate => Phosphate + Ethanol | cytosol | 3.1.3.2, 3.1.3.1 | KMAKEL_17210 | -